I46 (AGStecher/OMM12-Resource): TCA cycle IV (2-oxoglutarate decarboxylase)
Organism: [Clostridium] innocuum
11 reactions and 5 genes.

reaction | equation | compartment | EC | gene rule | PMID
alpha-ketoglutarate decarboxylase | CO2 + Succinatesemialdehyde-thiamindiphosphateanion -> H+ + TPP + 2-Oxoglutarate | cytosol | 4.1.1.71 | QQR24661_1 or QQR26763_1 | -
2-Oxoglutarate carboxy-lyase | H+ + 2-Oxoglutarate -> CO2 + 4-Oxobutanoate | cytosol | 4.1.1.71 | QQR24661_1 or QQR26763_1 | -
menaquinone biosynthesis protein-related | H+ + 2-Oxoglutarate + Isochorismate -> CO2 + Pyruvate + SHCHC | cytosol | 4.1.1.71 | QQR24661_1 or QQR26763_1 | -
(S)-malate hydro-lyase (fumarate-forming) | L-Malate <-> H2O + Fumarate | cytosol | 4.2.1.2 | QQR26629_1 or QQR27207_1 | -
citrate hydroxymutase | Citrate <-> Isocitrate | cytosol | 4.2.1.3, 4.2.1.4 | QQR25663_1 | -
isocitrate hydro-lyase (cis-aconitate-forming) | Isocitrate <-> H2O + cis-Aconitate | cytosol | 4.2.1.3, 4.2.1.4 | QQR25663_1 | -
citrate hydro-lyase (cis-aconitate-forming) | Citrate <-> H2O + cis-Aconitate | cytosol | 4.2.1.3, 4.2.1.4 | QQR25663_1 | -
isocitrate hydro-lyase (cis-aconitate-forming) | D-threo-Isocitric acid <-> H2O + cis-Aconitate | cytosol | 4.2.1.3, 4.2.1.4 | QQR25663_1 | -
isocitrate hydro-lyase (cis-aconitate-forming) | D-erythro-Isocitric acid <-> H2O + cis-Aconitate | cytosol | 4.2.1.3, 4.2.1.4 | QQR25663_1 | -
citrate hydroxymutase | Citrate <-> D-threo-Isocitric acid | cytosol | 4.2.1.3, 4.2.1.4 | QQR25663_1 | -
citrate hydroxymutase | Citrate <-> D-erythro-Isocitric acid | cytosol | 4.2.1.3, 4.2.1.4 | QQR25663_1 | -